Fatty acid biosynthesis in Saccharomyces cerevisiae S288C
Subsystem of iMM904SL (BioSystemsUM/MEWpy), a genome-scale metabolic model of Saccharomyces cerevisiae S288C. It holds 24 reactions and 12 genes.
The model file names no subsystems; reactions are grouped by the subsystem or pathway that their identifiers have in BiGG, VMH, KEGG or MetaCyc, so a group may be only a fragment of its pathway.

1. Fatty acid  CoA ligase  decanoate   peroxisomal, EC 6.2.1.3
   CoA + ATP + Decanoate n C100 <-> Diphosphate + AMP + Decanoyl CoA n C100CoA  (peroxisome)
   Genes: FAA2 [YER015W]

2. Fatty acid  CoA ligase  tetradecenoate   peroxisomal, EC 6.2.1.3
   CoA + ATP + tetradecenoate n C141 <-> Diphosphate + Tetradecenoyl CoA n C141CoA + AMP  (peroxisome)
   Genes: FAA2 [YER015W]

3. Fatty acid  CoA ligase  tetradecanoate   peroxisomal, EC 6.2.1.3
   CoA + ATP + tetradecanoate n C140 <-> Diphosphate + Tetradecanoyl CoA n C140CoA + AMP  (peroxisome)
   Genes: FAA2 [YER015W]

4. Myristicoyl CoA desaturase  n C140CoA   n C141CoA, EC 1.14.19.1
   Nicotinamide adenine dinucleotide phosphate reduced + O2 + Tetradecanoyl CoA n C140CoA + H -> Tetradecenoyl CoA n C141CoA + 2 H2O + NADP+  (cytoplasm)

5. Fatty acid  CoA ligase  octanoate   peroxisomal, EC 6.2.1.2
   octanoate n C80 + CoA + ATP <-> Diphosphate + Octanoyl CoA n C80CoA + AMP  (peroxisome)
   Genes: FAA2 [YER015W]

6. Oleoyl CoA desaturase  n C181CoA   n C182CoA, EC 1.14.19.1
   Nicotinamide adenine dinucleotide phosphate reduced + O2 + Octadecenoyl CoA n C181CoA + H -> 2 H2O + NADP+ + Octadecynoyl CoA n C182CoA  (cytoplasm)

7. Fatty acid  CoA ligase  octadecynoate, EC 6.2.1.3
   octadecadienoate n C182 + ATP + CoA <-> AMP + Diphosphate + Octadecynoyl CoA n C182CoA  (cytoplasm)
   Genes: (FAA1 [YOR317W] or FAA4 [YMR246W]) or FAA3 [YIL009W]

8. Fatty acid  CoA ligase  n C260   peroxisomal, EC 6.2.1.3
   CoA + ATP + hexacosanoate n C260 <-> Diphosphate + Hexacosanoyl CoA n C260CoA + AMP  (peroxisome)
   Genes: FAT1 [YBR041W]

9. Fatty acid  CoA ligase  dodecanoate   peroxisomal, EC 6.2.1.3
   CoA + ATP + Dodecanoate n C120 <-> Diphosphate + Dodecanoyl CoA n C120CoA + AMP  (peroxisome)
   Genes: FAA2 [YER015W]

10. Fatty acid  CoA ligase  hexadecenoate   peroxisomal, EC 6.2.1.3
   CoA + ATP + Hexadecenoate n C161 <-> Diphosphate + Hexadecenoyl CoA n C161CoA + AMP  (peroxisome)
   Genes: FAA2 [YER015W]

11. Fatty acid  CoA ligase  hexadecanoate   peroxisomal, EC 6.2.1.3
   CoA + ATP + Hexadecanoate n C160 <-> Diphosphate + Palmitoyl CoA n C160CoA + AMP  (peroxisome)
   Genes: FAA2 [YER015W]

12. Fatty acid synthase  n C141, EC 2.3.1.85
   3 Nicotinamide adenine dinucleotide phosphate reduced + O2 + Dodecanoate n C120 + 4 H + Malonyl CoA -> 3 H2O + 3 NADP+ + CO2 + tetradecenoate n C141 + CoA  (cytoplasm)
   Genes: ELO1 [YJL196C]

13. Fatty acid  CoA ligase  n C240   peroxisomal, EC 6.2.1.3
   CoA + ATP + tetracosanoate n C240 <-> tetracosanoyl CoA n C240CoA + Diphosphate + AMP  (peroxisome)
   Genes: FAT1 [YBR041W]

14. Fatty acyl ACP synthase  n C182ACP   mitochondrial
   2 O2 + 5 H + Palmitoyl ACP n C160ACP + 4 Nicotinamide adenine dinucleotide phosphate reduced + Malonyl acyl carrier protein -> 5 H2O + CO2 + 4 NADP+ + Octadecynoyl ACP n C182ACP + acyl carrier protein  (mitochondrion)
   Genes: ((((ACP1 [YKL192C] and CEM1 [YER061C]) and HTD2 [YHR067W]) and MCT1 [YOR221C]) and ETR1 [YBR026C]) and OAR1 [YKL055C]

15. Acetyl CoA ACP transacylase, EC 2.3.1.41
   Acetyl CoA + acyl carrier protein <-> CoA + Acetyl ACP  (mitochondrion)
   Genes: ((((ACP1 [YKL192C] and CEM1 [YER061C]) and HTD2 [YHR067W]) and MCT1 [YOR221C]) and ETR1 [YBR026C]) and OAR1 [YKL055C]

16. Fatty acyl ACP synthase  n C80ACP   mitochondrial  lumped reaction
   Acetyl ACP + 9 H + 6 Nicotinamide adenine dinucleotide phosphate reduced + 3 Malonyl acyl carrier protein -> 3 H2O + 3 CO2 + 6 NADP+ + Octanoyl ACP n C80ACP + 3 acyl carrier protein  (mitochondrion)
   Genes: ((((ACP1 [YKL192C] and CEM1 [YER061C]) and HTD2 [YHR067W]) and MCT1 [YOR221C]) and ETR1 [YBR026C]) and OAR1 [YKL055C]

17. Fatty acyl ACP synthase  n C100ACP   mitochondrial
   3 H + 2 Nicotinamide adenine dinucleotide phosphate reduced + Octanoyl ACP n C80ACP + Malonyl acyl carrier protein -> H2O + CO2 + Decanoyl ACP n C100ACP + 2 NADP+ + acyl carrier protein  (mitochondrion)
   Genes: ((((ACP1 [YKL192C] and CEM1 [YER061C]) and HTD2 [YHR067W]) and MCT1 [YOR221C]) and ETR1 [YBR026C]) and OAR1 [YKL055C]

18. Fatty acyl ACP synthase  n C120ACP   mitochondrial
   Decanoyl ACP n C100ACP + 3 H + 2 Nicotinamide adenine dinucleotide phosphate reduced + Malonyl acyl carrier protein -> H2O + CO2 + 2 NADP+ + Dodecanoyl ACP n C120ACP + acyl carrier protein  (mitochondrion)
   Genes: ((((ACP1 [YKL192C] and CEM1 [YER061C]) and HTD2 [YHR067W]) and MCT1 [YOR221C]) and ETR1 [YBR026C]) and OAR1 [YKL055C]

19. Fatty acyl ACP synthase  n C141ACP   mitochondrial
   O2 + 4 H + Dodecanoyl ACP n C120ACP + 3 Nicotinamide adenine dinucleotide phosphate reduced + Malonyl acyl carrier protein -> 3 H2O + CO2 + cis tetradec 7 enoyl acyl carrier protein n C141 + 3 NADP+ + acyl carrier protein  (mitochondrion)
   Genes: ((((ACP1 [YKL192C] and CEM1 [YER061C]) and HTD2 [YHR067W]) and MCT1 [YOR221C]) and ETR1 [YBR026C]) and OAR1 [YKL055C]

20. Fatty acyl ACP synthase  n C140ACP   mitochondrial
   3 H + Dodecanoyl ACP n C120ACP + 2 Nicotinamide adenine dinucleotide phosphate reduced + Malonyl acyl carrier protein -> H2O + CO2 + 2 NADP+ + Myristoyl ACP n C140ACP + acyl carrier protein  (mitochondrion)
   Genes: ((((ACP1 [YKL192C] and CEM1 [YER061C]) and HTD2 [YHR067W]) and MCT1 [YOR221C]) and ETR1 [YBR026C]) and OAR1 [YKL055C]

21. Fatty acyl ACP synthase  n C161ACP   mitochondrial
   O2 + 4 H + Myristoyl ACP n C140ACP + 3 Nicotinamide adenine dinucleotide phosphate reduced + Malonyl acyl carrier protein -> 3 H2O + CO2 + cis hexadec 9 enoyl acyl carrier protein n C161 + 3 NADP+ + acyl carrier protein  (mitochondrion)
   Genes: ((((ACP1 [YKL192C] and CEM1 [YER061C]) and HTD2 [YHR067W]) and MCT1 [YOR221C]) and ETR1 [YBR026C]) and OAR1 [YKL055C]

22. Fatty acyl ACP synthase  n C160ACP   mitochondrial
   3 H + Myristoyl ACP n C140ACP + 2 Nicotinamide adenine dinucleotide phosphate reduced + Malonyl acyl carrier protein -> H2O + CO2 + 2 NADP+ + Palmitoyl ACP n C160ACP + acyl carrier protein  (mitochondrion)
   Genes: ((((ACP1 [YKL192C] and CEM1 [YER061C]) and HTD2 [YHR067W]) and MCT1 [YOR221C]) and ETR1 [YBR026C]) and OAR1 [YKL055C]

23. Fatty acyl ACP synthase  n C180ACP   mitochondrial
   3 H + Palmitoyl ACP n C160ACP + 2 Nicotinamide adenine dinucleotide phosphate reduced + Malonyl acyl carrier protein -> H2O + CO2 + 2 NADP+ + Octadecanoyl ACP n C180ACP + acyl carrier protein  (mitochondrion)
   Genes: ((((ACP1 [YKL192C] and CEM1 [YER061C]) and HTD2 [YHR067W]) and MCT1 [YOR221C]) and ETR1 [YBR026C]) and OAR1 [YKL055C]

24. Fatty acyl ACP synthase  n C181ACP   mitochondrial
   O2 + 4 H + Palmitoyl ACP n C160ACP + 3 Nicotinamide adenine dinucleotide phosphate reduced + Malonyl acyl carrier protein -> 3 H2O + CO2 + 3 NADP+ + cis octadec 11 enoyl acyl carrier protein n C181 + acyl carrier protein  (mitochondrion)
   Genes: ((((ACP1 [YKL192C] and CEM1 [YER061C]) and HTD2 [YHR067W]) and MCT1 [YOR221C]) and ETR1 [YBR026C]) and OAR1 [YKL055C]